# RNA degradation - Streptomyces sp. ID38640
KEGG pathway stid03018
Organism: Streptomyces sp. ID38640 (Prokaryotes > Bacteria > Actinomycetota > Streptomyces)
The steps and any description are KEGG's general ones. This genome's genes are matched to them by orthology.
Only part of this genome's gene assignments is listed here.
Class: Genetic Information Processing > Folding, sorting and degradation

[Genes]
* eno (G7Z12_22555): enolase 1/2/3 [K01689; EC 4.2.1.11]
* eno (G7Z12_37075): enolase 1/2/3 [K01689; EC 4.2.1.11]
* dnaK (G7Z12_19495): molecular chaperone DnaK [K04043]
* dnaK (G7Z12_34745): molecular chaperone DnaK [K04043]
* groL (G7Z12_14870): chaperonin GroEL [K04077; EC 5.6.1.7]
* groL (G7Z12_21115): chaperonin GroEL [K04077; EC 5.6.1.7]
* ppk2 (G7Z12_34470): polyphosphate kinase [K22468; EC 2.7.4.34]
